One subsystem of Path2Models BMID000000140666, a genome-scale metabolic model of Kribbella flavida (strain DSM 17836 / JCM 10339 / NBRC 14399): 30 reactions and 77 genes.
The model assigns no subsystems; reactions are grouped by the KEGG pathway of their KEGG reaction, so a group may be only a fragment of its pathway. Arrows are two-way because the pipeline did not curate directions.

1. D-fructose-1,6-bisphosphate D-glyceraldehyde-3-phosphate-lyase (glycerone-phosphate-forming), EC 4.1.2.13
   D-fructofuranose 1,6-bisphosphate(4-) ⇌ D-glyceraldehyde 3-phosphate + glycerone phosphate  (intracellular)
   Genes: Kfla_5876 or Kfla_6718 or MetaCyc_GI0F_6781_MONOMER
   KEGG R01068, R01070

2. ATP:glycerone phosphotransferase, EC 2.7.1.29
   H(+) + ADP + glycerone phosphate ⇌ ATP + glycerone  (intracellular)
   Genes: Kfla_6662 or Kfla_6663 or MetaCyc_GI0F_6726_MONOMER or MetaCyc_GI0F_6725_MONOMER
   KEGG R01011

3. D-Fructose-1,6-bisphosphate 1-phosphohydrolase, EC 3.1.3.11
   H2O + D-fructofuranose 1,6-bisphosphate(4-) ⇌ beta-D-fructofuranose 6-phosphate(2-) + phosphate  (intracellular)
   Genes: Kfla_5587 or MetaCyc_GI0F_5636_MONOMER
   KEGG R00762, R04780

4. ATP:D-fructose-6-phosphate 1-phosphotransferase, EC 2.7.1.11
   H(+) + D-fructofuranose 1,6-bisphosphate(4-) + ADP ⇌ ATP + beta-D-fructofuranose 6-phosphate(2-)  (intracellular)
   Genes: Kfla_5587 or MetaCyc_GI0F_6943_MONOMER
   KEGG R00756, R04779

5. 3-Phosphoserine:2-oxoglutarate aminotransferase, EC 2.6.1.52
   2-oxoglutarate + O-phospho-L-serine ⇌ 3-phospho-hydroxypyruvate + L-glutamate  (intracellular)
   Genes: Kfla_5896 or MetaCyc_GI0F_5949_MONOMER
   KEGG R04173

6. 3-Phospho-D-glycerate:NAD+ 2-oxidoreductase, EC 1.1.1.95
   H(+) + NADH(2-) + 3-phospho-hydroxypyruvate ⇌ 3-phospho-D-glycerate + NAD(+)  (intracellular)
   Genes: Kfla_4884 or Kfla_6644 or MetaCyc_GI0F_4927_MONOMER
   KEGG R01513

7. 2-Phospho-D-glycerate 2,3-phosphomutase, EC 5.4.2.1, 5.4.2.4
   3-phospho-D-glycerate ⇌ 2-phospho-D-glycerate  (intracellular)
   Genes: Kfla_0647 or Kfla_1009 or Kfla_2335 or Kfla_5383 or Kfla_6647 or MetaCyc_GI0F_657_MONOMER or MetaCyc_GI0F_2358_MONOMER or MetaCyc_GI0F_2622_MONOMER or MetaCyc_GI0F_2666_MONOMER or MetaCyc_GI0F_3148_MONOMER or MetaCyc_GI0F_3846_MONOMER or MetaCyc_GI0F_3995_MONOMER or MetaCyc_GI0F_5428_MONOMER or MetaCyc_GI0F_6386_MONOMER or MetaCyc_GI0F_6710_MONOMER or MetaCyc_GI0F_6971_MONOMER or MetaCyc_GI0F_7107_MONOMER
   KEGG R01518

8. 2-phospho-D-glycerate hydro-lyase (phosphoenolpyruvate-forming), EC 4.2.1.11
   H2O + phosphoenolpyruvate ⇌ 2-phospho-D-glycerate  (intracellular)
   Genes: Kfla_4007 or Kfla_5696 or MetaCyc_GI0F_4044_MONOMER or MetaCyc_GI0F_5746_MONOMER
   KEGG R00658

9. ATP:(R)-glycerate 2-phosphotransferase, EC 2.7.1.165, 2.7.1.31
   H(+) + 2-phospho-D-glycerate + ADP ⇌ D-glycerate + ATP  (intracellular)
   Genes: MetaCyc_GI0F_2795_MONOMER
   KEGG R08572

10. (S)-malate:NAD+ oxidoreductase, EC 1.1.1.299, 1.1.1.37, 1.1.1.38
   H(+) + NADH(2-) + oxaloacetate ⇌ NAD(+) + (S)-malate  (intracellular)
   Genes: Kfla_1287
   KEGG R00342

11. Formate:NAD+ oxidoreductase, EC 1.2.1.2
   formate + NAD(+) ⇌ NADH(2-) + CO(2)  (intracellular)
   Genes: Kfla_2117 or MetaCyc_GI0F_2137_MONOMER or MetaCyc_GI0F_5370_MONOMER
   KEGG R00519

12. phosphate:oxaloacetate carboxy-lyase (adding phosphate;phosphoenolpyruvate-forming), EC 4.1.1.31
   H(+) + oxaloacetate + phosphate ⇌ CO(2) + H2O + phosphoenolpyruvate  (intracellular)
   Genes: Kfla_1442 or Kfla_0279
   KEGG R00345

13. pyruvate:ferredoxin 2-oxidoreductase (CoA-acetylating), EC 1.2.7.-, 1.2.7.1
   H(+) + CO(2) + reduced ferredoxin + acetyl-CoA(4-) ⇌ CoA + oxidized ferredoxin + pyruvate  (intracellular)
   Genes: Kfla_1102 or Kfla_1394 or Kfla_2577 or Kfla_2690 or Kfla_3571 or Kfla_5883 or Kfla_6062 or Kfla_6063 or Kfla_6566 or Kfla_6567 or Kfla_6568 or Kfla_6865 or Kfla_6867
   KEGG R01196

14. ATP:pyruvate,water phosphotransferase, EC 2.7.9.2
   H2O + pyruvate + ATP ⇌ 2 H(+) + AMP + phosphoenolpyruvate + phosphate  (intracellular)
   Genes: Kfla_2944 or Kfla_3077
   KEGG R00199

15. formate:NADP+ oxidoreductase, EC 1.2.1.2, 1.2.1.43
   formate + NADP(+) ⇌ CO(2) + NADPH  (intracellular)
   Genes: Kfla_2117 or MetaCyc_GI0F_2137_MONOMER
   KEGG R00134

16. methanol:NAD+ oxidoreductase, EC 1.1.1.244
   H(+) + NADH(2-) + formaldehyde ⇌ methanol + NAD(+)  (intracellular)
   Genes: Kfla_0413 or Kfla_2431
   KEGG R00605

17. Methanol:oxygen oxidereductase, EC 1.1.3.13
   hydrogen peroxide + formaldehyde ⇌ methanol + dioxygen  (intracellular)
   Genes: Kfla_0413 or Kfla_2431
   KEGG R00608

18. methanol:ferricytochrome-c oxidoreductase, EC 1.1.2.7
   2 H(+) + 2 ferrocytochrome c + formaldehyde ⇌ methanol + 2 ferricytochrome c  (intracellular)
   Genes: Kfla_0413 or Kfla_2431
   KEGG R01146

19. L-glutamate:coenzyme F420-0 ligase (GDP-forming), EC 6.3.2.31
   H(+) + F420-0(2-) + GTP + L-glutamate ⇌ H(+) + coenzyme F420-1(3-) + GDP(2-) + phosphate  (intracellular)
   Genes: Kfla_1586
   KEGG R09399

20. L-glutamate:coenzyme F420-1 ligase (GDP-forming), EC 6.3.2.34
   H(+) + coenzyme F420-1(3-) + GTP + L-glutamate ⇌ H(+) + GDP(2-) + coenzyme gamma-F420-2(4-) + phosphate  (intracellular)
   Genes: Kfla_1586
   KEGG R09400

21. O-phospho-L-serine phosphohydrolase, EC 3.1.3.2, 3.1.3.26, 3.1.3.3, 3.1.3.8
   H2O + O-phospho-L-serine ⇌ L-serine + phosphate  (intracellular)
   Genes: Kfla_3704 or MetaCyc_GI0F_3741_MONOMER
   KEGG R00582

22. 5,10-Methylenetetrahydrofolate:glycine hydroxymethyltransferase, EC 2.1.2.1
   (6R)-5,10-methylenetetrahydrofolate + H2O + glycine ⇌ L-serine + (6S)-5,6,7,8-tetrahydrofolate  (intracellular)
   Genes: Kfla_3330 or Kfla_2693 or MetaCyc_GI0F_1082_MONOMER or MetaCyc_GI0F_4840_MONOMER or MetaCyc_GI0F_3360_MONOMER
   KEGG R00945

23. 5,10-methylenetetrahydromethanopterin:glycine hydroxymethyltransferase, EC 2.1.2.-, 2.1.2.1
   H2O + glycine + 5,10-methylenetetrahydromethanopterin(3-) ⇌ L-serine + 5,6,7,8-tetrahydromethanopterin(3-)  (intracellular)
   Genes: Kfla_3330
   KEGG R09099

24. L-Serine:glyoxylate aminotransferase, EC 2.6.1.45
   L-serine + glyoxylate ⇌ glycine + 3-hydroxypyruvate  (intracellular)
   Genes: Kfla_3330
   KEGG R00588

25. acetyl-CoA:phosphate acetyltransferase, EC 2.3.1.8
   CoA + acetyl phosphate(2-) ⇌ acetyl-CoA(4-) + phosphate  (intracellular)
   Genes: Kfla_4453 or MetaCyc_GI0F_4491_MONOMER
   KEGG R00230

26. Acetate:CoA ligase (AMP-forming), EC 6.2.1.1
   diphosphate(3-) + AMP + acetyl-CoA(4-) ⇌ CoA + acetate + ATP  (intracellular)
   Genes: Kfla_0472 or Kfla_3463 or MetaCyc_GI0F_482_MONOMER
   KEGG R00235

27. ATP:acetate phosphotransferase, EC 2.7.2.1, 2.7.2.15
   acetyl phosphate(2-) + ADP ⇌ acetate + ATP  (intracellular)
   Genes: Kfla_4452 or MetaCyc_GI0F_4490_MONOMER
   KEGG R00315

28. (2S)-lactyl-2-diphospho-5'-guanosine:7,8-didemethyl-8-hydroxy-5-deazariboflavin lactylphosphotransferase, EC 2.7.8.28
   H(+) + GMP(3-) + F420-0(2-) ⇌ 7,8-didemethyl-8-hydroxy-5-deazariboflavin + L-lactyl-2-diphospho-5'-guanosine  (intracellular)
   Genes: Kfla_1587
   KEGG R09398

29. GTP:2-phospho-L-lactate guanylyltransferase, EC 2.7.7.68
   H(+) + (2S)-2-phospholactate + GTP ⇌ diphosphate(3-) + L-lactyl-2-diphospho-5'-guanosine  (intracellular)
   Genes: Kfla_4853
   KEGG R09397

30. S-(hydroxymethyl)glutathione synthase, EC 4.4.1.22
   formaldehyde + glutathione ⇌ S-(hydroxymethyl)glutathione(1-)  (intracellular)
   KEGG R06982

Subsystem: Methane metabolism